AGORA 1.03 Enterococcus dispar ATCC 51266: Fructose and mannose metabolism
Organism: Enterococcus dispar ATCC 51266
11 reactions and 12 genes.

1. Fucokinase, EC 2.7.1.52
   ATP + L-fucose → ADP + L-Fucose 1-phosphate + H+  (cytosol)
   Genes: g.29867.CDS.689 or g.29867.CDS.2660

2. Phosphomannomutase, EC 5.4.2.8
   D-Mannose 1-phosphate ⇌ D-Mannose 6-phosphate  (cytosol)
   Genes: g.29867.CDS.2300 or g.29867.CDS.1131

3. Mannose-6-Phosphate Isomerase, EC 5.3.1.8
   D-Mannose 6-phosphate ⇌ D-Fructose 6-phosphate  (cytosol)
   Genes: g.29867.CDS.2162

4. D-Fructose-6-phosphate D-erythrose-4-phosphate-lyase
   D-Fructose 6-phosphate + phosphate → Acetyl phosphate + D-Erythrose 4-phosphate + H2O  (cytosol)
   Genes: g.29867.CDS.1292

5. UTP:D-Fructose-6-Phosphate 1-Phosphotransferase
   D-Fructose 6-phosphate + UTP → D-Fructose 1,6-bisphosphate + H+ + UDP  (cytosol)
   Genes: g.29867.CDS.1467

6. Rhamnulose-1-phosphate aldolase, EC 4.1.2.19
   L-Rhamnulose 1-phosphate ⇌ Dihydroxyacetone phosphate + (S)-lactaldehyde  (cytosol)
   Genes: g.29867.CDS.1292

7. D-Fructose 1-Phosphate D-Glyceraldehyde-3-Phosphate-Lyase, EC 4.1.2.13
   D-Fructose 1-phosphate ⇌ Dihydroxyacetone phosphate + D-Glyceraldehyde  (cytosol)
   Genes: g.29867.CDS.2110

8. Triokinase, EC 2.7.1.28
   ATP + D-Glyceraldehyde → ADP + Glyceraldehyde 3-phosphate + H+  (cytosol)
   Genes: g.29867.CDS.1846

9. xylose isomerase, EC 5.3.1.5
   D-glucose ⇌ D-Fructose  (cytosol)
   Genes: g.29867.CDS.603

10. Hexokinase (D-Fructose:ATP), EC 2.7.1.1, 2.7.1.4
   ATP + D-Fructose → ADP + D-Fructose 6-phosphate + H+  (cytosol)
   Genes: g.29867.CDS.2078

11. Ketohexokinase, EC 2.7.1.3
   ATP + D-Fructose → ADP + D-Fructose 1-phosphate + H+  (cytosol)
   Genes: g.29867.CDS.1685

Genes: g.29867.CDS.1292, g.29867.CDS.2110, g.29867.CDS.689, g.29867.CDS.2660, g.29867.CDS.2078, g.29867.CDS.1685, g.29867.CDS.2162, g.29867.CDS.2300, g.29867.CDS.1131, g.29867.CDS.1846, g.29867.CDS.603, g.29867.CDS.1467